AGORA2 Staphylococcus aureus VH221: Glutamate metabolism
Organism: Staphylococcus aureus VH221
7 reactions and 8 genes.

1. 1-pyrroline-5-carboxylate dehydrogenase (P5CD), EC 1.5.1.12
   1-Pyrroline-5-carboxylate + 2 Water + Nicotinamide adenine dinucleotide -> L-glutamate + proton + Nicotinamide adenine dinucleotide - reduced  (cytosol)
   Genes: G351_RS0108135

2. Glutamine Synthetase (GLNS), EC 6.3.1.2
   ATP + L-glutamate + Ammonium -> ADP + L-glutamine + proton + hydrogenphosphate  (cytosol)
   Genes: 1278074.4.1752_18.peg

3. L-Glutamate:NADP+ oxidoreductase (transaminating) (GLUOX), EC 1.4.1.13
   2 L-glutamate + Nicotinamide adenine dinucleotide phosphate <-> 2-Oxoglutarate + L-glutamine + proton + Nicotinamide adenine dinucleotide phosphate - reduced  (cytosol)
   Genes: G351_RS0100170 and G351_RS0100175

4. D-alanine transaminase (ALATA_D), EC 2.6.1.21
   2-Oxoglutarate + D-alanine <-> D-Glutamate + Pyruvate  (cytosol)
   Genes: G351_RS0113940

5. glutamate racemase (GLUR), EC 5.1.1.3
   D-Glutamate <-> L-glutamate  (cytosol)
   Genes: 1278074.4.2197.peg

6. glutamate synthase (NADH2) (GLUSx), EC 1.4.1.13
   2-Oxoglutarate + L-glutamine + proton + Nicotinamide adenine dinucleotide - reduced -> 2 L-glutamate + Nicotinamide adenine dinucleotide  (cytosol)
   Genes: 1278074.4.33_1.peg or 1278074.4.34_2.peg

7. 1-pyrroline-5-carboxylate dehydrogenase (PUTA3), EC 1.5.1.12
   L-Glutamate 5-semialdehyde + Water + Nicotinamide adenine dinucleotide -> L-glutamate + 2 proton + Nicotinamide adenine dinucleotide - reduced  (cytosol)
   Genes: G351_RS0108135

Genes: G351_RS0113940, 1278074.4.1752_18.peg, G351_RS0100170, G351_RS0100175, 1278074.4.2197.peg, 1278074.4.33_1.peg, 1278074.4.34_2.peg, G351_RS0108135